Cardiolipin Biosynthesis CL(12:0/i-19:0/i-24:0/i-24:0) (SMP0194783)

Organism: Homo sapiens
Category: Metabolite Pathway / Metabolic

Description:
Cardiolipin (CL) is an important component of the inner mitochondrial membrane where it constitutes about 20% of the total lipid composition. It is essential for the optimal function of numerous enzymes that are involved in mitochondrial energy metabolism (Wikipedia). Cardiolipin biosynthesis occurs mainly in the mitochondria, but there also exists an alternative synthesis route for CDP-diacylglycerol that takes place in the endoplasmic reticulum. This second route may supplement this pathway. All membrane-localized enzymes are coloured dark green in the image. First, dihydroxyacetone phosphate (or glycerone phosphate) from glycolysis is used by the cytosolic enzyme glycerol-3-phosphate dehydrogenase [NAD(+)] to synthesize sn-glycerol 3-phosphate. Second, the mitochondrial outer membrane enzyme glycerol-3-phosphate acyltransferase esterifies an acyl-group to the sn-1 position of sn-glycerol 3-phosphate to form 1-acyl-sn-glycerol 3-phosphate (lysophosphatidic acid or LPA). Third, the enzyme 1-acyl-sn-glycerol-3-phosphate acyltransferase converts LPA into phosphatidic acid (PA or 1,2-diacyl-sn-glycerol 3-phosphate) by esterifying an acyl-group to the sn-2 position of the glycerol backbone. PA is then transferred to the inner mitochondrial membrane to continue cardiolipin synthesis. Fourth, magnesium-dependent phosphatidate cytidylyltransferase catalyzes the conversion of PA into CDP-diacylglycerol. Fifth, CDP-diacylglycerol--glycerol-3-phosphate 3-phosphatidyltransferase synthesizes phosphatidylglycerophosphate (PGP). Sixth, phosphatidylglycerophosphatase and protein-tyrosine phosphatase dephosphorylates PGP to form phosphatidylglycerol (PG). Last, cardiolipin synthase catalyzes the synthesis of cardiolipin by transferring a phosphatidyl group from a second CDP-diacylglycerol to PG. It requires a divalent metal cation cofactor.

Proteins:
Glycerol-3-phosphate dehydrogenase [NAD(+)], cytoplasmic (GPD1, P21695); 1-Acyl-sn-glycerol-3-phosphate acyltransferase epsilon (AGPAT5, Q9NUQ2); Phosphatidate cytidylyltransferase 2 (CDS2, O95674); CDP-diacylglycerol--glycerol-3-phosphate 3-phosphatidyltransferase, mitochondrial (PGS1, Q32NB8); Phosphatidylglycerophosphatase and protein-tyrosine phosphatase 1 (PTPMT1, Q8WUK0); Cardiolipin synthase (CRLS1, Q9UJA2); Glycerol-3-phosphate acyltransferase

Genes in the diagram:
GPAM

Metabolites:
CDP-DG(12:0/i-19:0); CDP-DG(i-24:0/i-24:0); Coenzyme A; Cytidine monophosphate; Cytidine triphosphate; Dihydroxyacetone phosphate; Glycerol 3-phosphate; Hydrogen Ion; Isononadecanoyl-CoA; Lauroyl-CoA; LysoPA(12:0/0:0); NAD; NADH; PA(12:0/i-19:0); PG(16:0/16:0); PGP(12:0/i-19:0); Phosphate; Pyrophosphate; Water

Reactions among these elements:
1. Dihydroxyacetone phosphate + NADH => Glycerol 3-phosphate + NAD; catalyst: Glycerol-3-phosphate dehydrogenase [NAD(+)], cytoplasmic (GPD1)
2. Lauroyl-CoA + Glycerol 3-phosphate => Coenzyme A + LysoPA(12:0/0:0); catalyst: Glycerol-3-phosphate acyltransferase (GPAM), glycerol-3-phosphate acyltransferase

References:
PMID 16678169, PMID 21173190, PMID 22409430, PMID 16460752, PMID 24549054, PMID 7772607, PMID 14702039, PMID 17974005